One subsystem of AGORA2 Pseudomonas fluorescens A506, a genome-scale metabolic model of Pseudomonas fluorescens A506, version 2.01: 11 reactions and 20 genes.
Reactions are grouped by the subsystem they have in other AGORA2 strains.

1. 3,4-dihydroxyphenylacetate 2,3-dioxygenase, EC 1.13.11.15
   (3,4-dihydroxyphenyl)acetate + O2 => 5-Carboxymethyl-2-hydroxymuconate semialdehyde + H+  (cytoplasm)
   Genes: PFLA506_RS16805

2. 4 carboxy 2 hydroxymuconate 6 semialdehyde dehydrogenase, EC 1.1.1.312
   5-Carboxymethyl-2-hydroxymuconate semialdehyde + H2O + NAD+ => 5-Carboxymethyl-2-hydroxymuconate + 2 H+ + NADH  (cytoplasm)
   Genes: PFLA506_RS16800

3. 5 carboxymethyl 2 hydroxymuconate delta isomerase, EC 5.3.3.10
   5-Carboxymethyl-2-hydroxymuconate <=> 5-Carboxy-2-oxohept-3-enedioate  (cytoplasm)
   Genes: PFLA506_RS16810

4. 5 carboxy 2 oxohept 3 enedioate decarboxylation, EC 4.1.1.68
   5-Carboxy-2-oxohept-3-enedioate + H+ => 2-Hydroxyhepta-2-4-dienedioate + CO2  (cytoplasm)
   Genes: PFLA506_RS16790 or PFLA506_RS16795

5. 2-hydroxyhepta-2,4-diene-1,7-dioate isomerase, EC 4.1.1.68
   2-Hydroxyhepta-2-4-dienedioate <=> 2-Oxohept-3-ene-1,7-dioate  (cytoplasm)
   Genes: PFLA506_RS16795 or PFLA506_RS16790

6. 2-oxo-hept-3-ene-1,7-dioate hydratase, EC 4.2.1.-
   2-Oxohept-3-ene-1,7-dioate + H2O => 2,4-Dihydroxyhept-2-enedioate  (cytoplasm)
   Genes: PFLA506_RS16820

7. 2,4-dihydroxyhept-2-ene-1,7-dioic acid aldolase, EC 4.1.2.52
   2,4-Dihydroxyhept-2-enedioate => Pyruvate + Succinic semialdehyde  (cytoplasm)
   Genes: PFLA506_RS16825

8. prephenate dehydrogenase, EC 1.3.1.12
   NAD+ + Prephenate => 3-(4-hydroxyphenyl)pyruvate + CO2 + NADH  (cytoplasm)
   Genes: PFLA506_RS08390

9. 4-Hydroxyphenylpyruvate:Oxygen Oxidoreductase, EC 1.13.11.27
   3-(4-hydroxyphenyl)pyruvate + O2 => CO2 + homogentisate  (cytoplasm)
   Genes: PFLA506_RS23005 or PFLA506_RS13510

10. Tyrosine Transaminase, EC 2.6.1.1, 2.6.1.5, 2.6.1.57, 2.6.1.9
   2-Oxoglutarate + L-tyrosine <=> 3-(4-hydroxyphenyl)pyruvate + L-glutamate  (cytoplasm)
   Genes: PFLA506_RS09290 or PFLA506_RS09350 or PFLA506_RS18620 or PFLA506_RS19390 or PFLA506_RS22835 or PFLA506_RS11360 or PFLA506_RS14355 or PFLA506_RS17430 or (PFLA506_RS08385 and PFLA506_RS04410)

11. PrephenateNADP+ oxidoreductase(decarboxylating), EC 1.3.1.13
   NADP+ + Prephenate => 3-(4-hydroxyphenyl)pyruvate + CO2 + NADPH  (cytoplasm)
   Genes: PFLA506_RS08390

Subsystem: Tyrosine metabolism